model_glucose_galactose (bioasp/seed2lp): Methylglyoxal Metabolism
Organism: Escherichia coli str. K-12 substr. MG1655
9 reactions and 8 genes.
The model file names no subsystems; reactions are grouped by the subsystem or pathway that their identifiers have in BiGG, VMH, KEGG or MetaCyc, so a group may be only a fragment of its pathway.

- Aminoacetone + H2O + O2 => Hydrogen peroxide + Methylglyoxal + Ammonium in the cytosol. Aminoacetone:oxygen oxidoreductase(deaminating)(flavin-containing) (EC 1.4.3.4, 1.4.3.21, 1.4.3.6), no gene assigned.
- H+ + Methylglyoxal + NADPH => Acetol cytosol + NADP+ in the cytosol. Aldose reductase (methylglyoxal) (EC 1.1.1.-), encoded by dkgA or dkgB or yeaE or gpr.
- H2O + Methylglyoxal => H+ + D-Lactate in the cytosol. Glyoxalase III (EC 4.2.1.130), no gene assigned.
- H+ + Methylglyoxal + NADH => D-Lactaldehyde + NAD+ in the cytosol. D-Lactaldehyde:NAD+ 1-oxidoreductase (EC 1.1.1.79, 1.1.1.78), encoded by gldA.
- H+ + D-Lactaldehyde + NADH <=> (R)-Propane-1,2-diol + NAD+ in the cytosol. Lacaldehyde reductase (R-propane-1,2-diol forming) (EC 1.1.1.77), no gene assigned.
- H+ + Methylglyoxal + NADPH => L-Lactaldehyde + NADP+ in the cytosol. L-Lactaldehyde:NADP+ 1-oxidoreductase (EC 1.1.1.283, 1.2.1.49), no gene assigned.
- Reduced glutathione + Methylglyoxal => (R)-S-Lactoylglutathione in the cytosol. Lactoylglutathione lyase (EC 4.4.1.5), encoded by gloA.
- H2O + (R)-S-Lactoylglutathione => Reduced glutathione + H+ + D-Lactate in the cytosol. Hydroxyacylglutathione hydrolase (EC 3.1.2.6), encoded by gloB.
- Dihydroxyacetone phosphate => Methylglyoxal + Phosphate in the cytosol. Methylglyoxal synthase (EC 4.2.3.3), encoded by mgsA.